AGORA2 Streptococcus agalactiae BSU450: Phenylalanine metabolism
Organism: Streptococcus agalactiae BSU450
11 reactions and 15 genes.

1. 3-deoxy-D-arabino-heptulosonate 7-phosphate synthetase (DDPA), EC 4.1.2.15
   D-Erythrose 4-phosphate + Water + Phosphoenolpyruvate -> 2-Dehydro-3-deoxy-D-arabino-heptonate 7-phosphate + hydrogenphosphate  (cytosol)
   Genes: unknown gene and SAG0094_RS110860 and unknown gene

2. 3-dehydroquinate synthase (DHQS), EC 4.2.3.4
   2-Dehydro-3-deoxy-D-arabino-heptonate 7-phosphate -> 3-Dehydroquinate + hydrogenphosphate  (cytosol)
   Genes: SAG0094_RS111580 or WP_001195733.1

3. 3-dehydroquinate dehydratase, irreversible (DHQTi), EC 4.2.1.10
   3-Dehydroquinate -> 3-Dehydroshikimate + Water  (cytosol)
   Genes: SAG0094_RS111585

4. shikimate dehydrogenase (SHK3Dr), EC 1.1.1.25
   3-Dehydroshikimate + proton + Nicotinamide adenine dinucleotide phosphate - reduced <-> Nicotinamide adenine dinucleotide phosphate + Shikimate  (cytosol)
   Genes: SAG0094_RS110830 or WP_001086864.1

5. shikimate kinase (SHKK), EC 2.7.1.71
   ATP + Shikimate -> ADP + proton + Shikimate 5-phosphate  (cytosol)
   Genes: 1154825.3.335_1.peg

6. 3-phosphoshikimate 1-carboxyvinyltransferase (PSCVT), EC 2.5.1.19
   Phosphoenolpyruvate + Shikimate 5-phosphate <-> 5-O-(1-Carboxyvinyl)-3-phosphoshikimate + hydrogenphosphate  (cytosol)
   Genes: 1154825.3.336_6.peg

7. chorismate synthase (CHORS), EC 4.2.3.5
   5-O-(1-Carboxyvinyl)-3-phosphoshikimate -> chorismate + hydrogenphosphate  (cytosol)
   Genes: 1154825.3.1804_9.peg

8. chorismate mutase (CHORM), EC 5.4.99.5
   chorismate -> Prephenate  (cytosol)
   Genes: 1154825.3.46_10.peg or 1154825.3.911_10.peg

9. L-arogenate:2-oxoglutarate aminotransferase (LARGNAT), EC 2.6.1.57
   L-Arogenate + Oxaloacetate <-> L-aspartate + Prephenate  (cytosol)
   Genes: 1154825.3.1124_18.peg or 1154825.3.896_21.peg

10. Phenylalanine Transaminase (PHETA1), EC 2.6.1.1, 2.6.1.42, 2.6.1.5, 2.6.1.57, 2.6.1.58, 2.6.1.9
   2-Oxoglutarate + L-phenylalanine <-> L-glutamate + keto-phenylpyruvate  (cytosol)
   Genes: 1154825.3.1124_18.peg or 1154825.3.896_21.peg

11. L-Phenylalanine Carboxy-Lyase (PHYCBOXL), EC 4.1.1.28, 4.1.1.53
   proton + L-phenylalanine -> Carbon dioxide + 2-phenylethanamine  (cytosol)
   Genes: SAG0094_RS117795 or WP_000019267.1